One subsystem of AGORA 1.03 Lactobacillus reuteri SD2112, ATCC 55730, a genome-scale metabolic model of Lactobacillus reuteri SD2112, ATCC 55730: 4 reactions and 6 genes.

1. galactosyltransferase I (LPS core synthesis)
   glucosyl-inner core oligosaccharide lipid A + UDPglucose => galactosyl-glucosyl-inner core oligosaccharide lipid A + H+ + UDP  (cytosol)
   Genes: 491077.3.peg.1628

2. glucosyltransferase III (LPS core synthesis)
   glucosyl-galactosyl-glucosyl-inner core oligosaccharide lipid A + UDPglucose => glucosyl-glucosyl-galactosyl-glucosyl-inner core oligosaccharide lipid A + H+ + UDP  (cytosol)
   Genes: 491077.3.peg.1789

3. Glucosyltransferase IV, reversible
   phosphate + Sucrose <=> D-Fructose + D-Glucose 1-phosphate  (cytosol)
   Genes: 491077.3.peg.1556

4. dTDP-4-dehydrorhamnose reductase, reversible
   dTDP-4-dehydro-6-deoxy-L-mannose(2-) + H+ + NADPH <=> dTDP-L-rhamnose + NADP+  (cytosol)
   Genes: (491077.3.peg.1617 and 491077.3.peg.1619) or 491077.3.peg.678

Subsystem: Lipopolysaccharide biosynthesis